One subsystem of 2015_04_28_model (marichards/methanococcus), a genome-scale metabolic model of an organism or community that the file does not name: 5 reactions and 5 genes.
The model file names no subsystems; reactions are grouped by the subsystem or pathway that their identifiers have in BiGG, VMH, KEGG or MetaCyc, so a group may be only a fragment of its pathway.

- H + NADPH + Oxidized_glutathione → NADP + 2 GSH in the cytosol. glutathione:NADP+ oxidoreductase (EC 1.6.4.2, 1.8.1.7), encoded by mmp1332. KEGG R00115.
- H2O + GSH → L-Glutamate + Cys-Gly in the cytosol. glutathione hydralase (periplasmic) (EC 2.3.2.2, 3.4.11.4), no gene assigned. KEGG R00494.
- H2O + Cys-Gly ⇌ Glycine + L-Cysteine in the cytosol. membrane alanyl aminopeptidase (EC 3.4.11.2, 3.4.11.1, 3.4.11.23, 3.4.13.3), encoded by mmp1204 or mmp1444. KEGG R00899.
- ATP + Glycine + gamma-Glutamylcysteine → H + Phosphate + ADP + GSH in the cytosol. gamma-L-Glutamyl-L-cysteine:glycine ligase (ADP-forming) (EC 6.3.2.3), encoded by mmp1600. KEGG R00497.
- ATP + L-Glutamate + L-Cysteine → H + Phosphate + ADP + gamma-Glutamylcysteine in the cytosol. L-Glutamate:L-cysteine gamma-ligase (ADP-forming) (EC 6.3.2.2), encoded by mmp0437. KEGG R00894.

Genes: mmp1204, mmp1444, mmp1332, mmp1600, mmp0437

Subsystem: Glutathione metabolism